One subsystem of SRR9205974.asm1 (Gibbons-Lab/2021_microbiome_course_data), a genome-scale metabolic model of an organism or community that the file does not name: 8 reactions and 11 genes.
The model file names no subsystems; reactions are grouped by the subsystem or pathway that their identifiers have in BiGG, VMH, KEGG or MetaCyc, so a group may be only a fragment of its pathway.

reaction | equation | compartment | EC | gene rule | PMID
A6PAG | ATP + D-Galactose → ADP + D-Galactose 6-phosphate + H+ | cytosol | - | k141_815_29 | -
A6PAG2 | ATP + Beta D-Galactose → ADP + D-Galactose 6-phosphate + H+ | cytosol | - | k141_815_29 | -
CD6P | CTP + D-Fructose 6-phosphate → CDP + D-Fructose 1,6-bisphosphate + H+ | cytosol | - | k141_741_128 | -
D Fructose 1 phosphate D glyceraldehyde 3 phosphate lyase | D-Fructose 1-phosphate ⇌ Dihydroxyacetone phosphate + D-Glyceraldehyde | cytosol | 4.1.2.13 | k141_1943_38 | -
ID6P | D-Fructose 6-phosphate + ITP → D-Fructose 1,6-bisphosphate + H+ + IDP | cytosol | - | k141_741_128 | -
Mannose 1 phosphate guanylyltransferase | GTP + H+ + D-Mannose 1-phosphate → GDP-D-mannose + Diphosphate | cytosol | 2.7.7.13 | k141_1943_95 or k141_538_62 or k141_579_119 or k141_579_152 | -
D sorbitol dehydrogenase  D fructose producing | Nicotinamide adenine dinucleotide + D-Sorbitol → D-Fructose + H+ + Nicotinamide adenine dinucleotide - reduced | cytosol | 1.1.1.14, 1.1.1.15 | k141_1010_93 or k141_1438_8 or k141_1982_237 or k141_83_378 | -
UTP:D-fructose-6-phosphate 1-phosphotransferase EC:2.7.1.11 | D-Fructose 6-phosphate + UTP → D-Fructose 1,6-bisphosphate + H+ + UDP | cytosol | - | k141_741_128 | -

Subsystem: Fructose and mannose metabolism